One subsystem of iGD1575 (diCenzo-GC/Tn-Core), a genome-scale metabolic model of an organism or community that the file does not name: 7 reactions and 12 genes.
The model file names no subsystems; reactions are grouped by the subsystem or pathway that their identifiers have in BiGG, VMH, KEGG or MetaCyc, so a group may be only a fragment of its pathway.

1. D-Fructose-1,6-bisphosphate D-glyceraldehyde-3-phosphate-lyase, EC 4.1.2.13
   D-fructose-1,6-bisphosphate <=> Glycerone-phosphate + Glyceraldehyde3-phosphate  (cytosol)
   Genes: (smb21192 or smb20199) or smc03983

2. D-Fructose-1,6-bisphosphate 1-phosphohydrolase, EC 3.1.3.11
   H2O + D-fructose-1,6-bisphosphate => H+ + Phosphate + D-fructose-6-phosphate  (cytosol)
   Genes: smb20202 or unknown gene

3. Trimethylamine dehydrogenase, EC 1.5.8.2
   H2O + (CH3)3N + Electron-transferring flavoprotein <=> Formaldehyde + (CH3)2NH + Reduced electron-transferring flavoprotein  (cytosol)
   Genes: sma0257

4. S-(hydroxymethyl)glutathione synthase, EC 4.4.1.22
   Formaldehyde + GSH <=> S-(Hydroxymethyl)glutathione  (cytosol)
   Genes: smb20186

5. S-(hydroxymethyl)glutathione dehydrogenase, EC 1.-.-.-, 1.1.1.284
   NAD + S-(Hydroxymethyl)glutathione <=> H+ + NADH + S-Formylglutathione  (cytosol)
   Genes: smb20170 or smc01270 or sma2113

6. S-Formylglutathione hydrolase, EC 3.1.2.12
   H2O + S-Formylglutathione <=> H+ + Formate + GSH  (cytosol)
   Genes: smb20171 or smc01273

7. Trimethylamine-N-oxide formaldehyde-lyase, EC 4.1.2.32
   H+ + (CH3)3NO <=> Formaldehyde + (CH3)2NH  (cytosol)
   Genes: smc04148

Subsystem: Methane metabolism